AGORA2 Campylobacter upsaliensis JV21: Glycerophospholipid metabolism (part 2 of 2)
Organism: Campylobacter upsaliensis JV21
168 reactions and 13 genes.

reaction | equation | compartment | EC | gene rule | PMID
anteisopentadecanoyl-Phosphatidylglycerophosphate phosphohydrolase | H2O + Phosphatidylglycerophosphate (12-methyl-tetradecanoyl, anteiso-C15) -> Phosphatidylglycerol (12-methyl-tetradecanoyl, anteiso-C15) + phosphate | cytosol | 3.1.3.27 | 888826.3.peg.1536 | -
anteisopentadecanoyl-CDPdiacylglycerol-serine O-phosphatidyltransferase | CDP-1,2-dianteisopentadecanoylglycerol (12-methyl-tetradecanoyl, anteiso-C15) + L-serine -> CMP + H+ + Phosphatidylserine (12-methyl-tetradecanoyl, anteiso-C15) | cytosol | 2.7.8.8 | 888826.3.peg.714 | -
anteisopentadecanoyl-phosphatidylserine decarboxylase | H+ + Phosphatidylserine (12-methyl-tetradecanoyl, anteiso-C15) -> CO2 + Phosphatidylethanolamine (12-methyl-tetradecanoyl, anteiso-C15) | cytosol | 4.1.1.65 | 888826.3.peg.391 | -
anteisopentadecanoyl-glycerol-3-phosphate O-acyltransferase | fa4coa,Anteiso-C15:0 CoA Anteisopentadecanoyl-CoA + Glycerol 3-phosphate + H+ -> 1-anteisopentadecanoyl-sn-glycerol 3-phosphate (12-methyl-tetradecanoyl, anteiso-C15) + CoA | cytosol | 2.3.1.15 | 888826.3.peg.536 and 888826.3.peg.695 | -
anteisoheptadecanoyl-1-acylglycerol-3-phosphate O-acyltransferase | 1-anteisoheptadecanoyl-sn-glycerol 3-phosphate (14-methyl-hexadecanoyl, anteiso-C17) + fa12coa,Anteiso-C17:0 CoA Anteisoheptadecanoyl-CoA -> CoA + 1,2-dianteisoheptadecanoyl-sn-glycerol 3-phosphate (14-methyl-hexadecanoyl, anteiso-C17) | cytosol | 2.3.1.51 | 888826.3.peg.1492 | -
anteisoheptadecanoyl-phosphatidate cytidylyltransferase | CTP + H+ + 1,2-dianteisoheptadecanoyl-sn-glycerol 3-phosphate (14-methyl-hexadecanoyl, anteiso-C17) -> CDP-1,2-dianteisoheptadecanoylglycerol (14-methyl-hexadecanoyl, anteiso-C17) + Diphosphate | cytosol | 2.7.7.41 | 888826.3.peg.613 | -
anteisoheptadecanoyl-CDPdiacylglycerolsn-glycerol-3-phosphate 3-phosphatidyltransferase | CDP-1,2-dianteisoheptadecanoylglycerol (14-methyl-hexadecanoyl, anteiso-C17) + Glycerol 3-phosphate -> CMP + H+ + Phosphatidylglycerophosphate (14-methyl-hexadecanoyl, anteiso-C17) | cytosol | 2.7.8.5 | 888826.3.peg.39 | -
anteisoheptadecanoyl-Phosphatidylglycerophosphate phosphohydrolase | H2O + Phosphatidylglycerophosphate (14-methyl-hexadecanoyl, anteiso-C17) -> Phosphatidylglycerol (14-methyl-hexadecanoyl, anteiso-C17) + phosphate | cytosol | 3.1.3.27 | 888826.3.peg.1536 | -
anteisoheptadecanoyl-CDPdiacylglycerol-serine O-phosphatidyltransferase | CDP-1,2-dianteisoheptadecanoylglycerol (14-methyl-hexadecanoyl, anteiso-C17) + L-serine -> CMP + H+ + Phosphatidylserine (14-methyl-hexadecanoyl, anteiso-C17) | cytosol | 2.7.8.8 | 888826.3.peg.714 | -
anteisoheptadecanoyl-phosphatidylserine decarboxylase | H+ + Phosphatidylserine (14-methyl-hexadecanoyl, anteiso-C17) -> CO2 + Phosphatidylethanolamine (14-methyl-hexadecanoyl, anteiso-C17) | cytosol | 4.1.1.65 | 888826.3.peg.391 | -
anteisoheptadecanoyl-glycerol-3-phosphate O-acyltransferase | fa12coa,Anteiso-C17:0 CoA Anteisoheptadecanoyl-CoA + Glycerol 3-phosphate -> 1-anteisoheptadecanoyl-sn-glycerol 3-phosphate (14-methyl-hexadecanoyl, anteiso-C17) + CoA | cytosol | 2.3.1.15 | 888826.3.peg.536 and 888826.3.peg.695 | -
6-carboxyhexanoate-CoA ligase | ATP + CoA + Pimelate -> AMP + Pimeloyl-CoA + Diphosphate | cytosol | 6.2.1.14 | - | -
diacylglycerol kinase (n-C12:0) | 1,2-Diacyl-sn-glycerol (didodecanoyl, n-C12:0) + ATP -> ADP + H+ + 1,2-didodecanoyl-sn-glycerol 3-phosphate | cytosol | 2.7.1.107 | 888826.3.peg.1067 | -
CDP-diacylglycerol synthetase (n-C12:0) | CTP + H+ + 1,2-didodecanoyl-sn-glycerol 3-phosphate -> CDP-1,2-didodecanoylglycerol + Diphosphate | cytosol | 2.7.7.41 | 888826.3.peg.613 | -
Phosphatidylglycerol synthase (n-C12:0) | CDP-1,2-didodecanoylglycerol + Glycerol 3-phosphate -> CMP + H+ + Phosphatidylglycerophosphate (didodecanoyl, n-C12:0) | cytosol | 2.7.8.5 | 888826.3.peg.39 | -
phosphatidylglycerol phosphate phosphatase (n-C14:0) | H2O + Phosphatidylglycerophosphate (didodecanoyl, n-C12:0) -> Phosphatidylglycerol (didodecanoyl, n-C12:0) + phosphate | cytosol | 3.1.3.27 | 888826.3.peg.1536 | -
Phospholipase A1 (phosphatidylglycerol, n-C12:0) | H2O + Phosphatidylglycerol (didodecanoyl, n-C12:0) -> 2-Acyl-sn-glycero-3-phosphoglycerol (n-C12:0) + laurate + H+ | cytosol | 3.1.1.32 | 888826.3.peg.617 | -
Phospholipase A2 (phosphatidylglycerol, n-C12:0) | H2O + Phosphatidylglycerol (didodecanoyl, n-C12:0) -> 1-Acyl-sn-glycero-3-phosphoglycerol (n-C12:0) + laurate + H+ | cytosol | 3.1.1.4 | 888826.3.peg.617 | -
Phosphatidylserine syntase (n-C12:0) | CDP-1,2-didodecanoylglycerol + L-serine -> CMP + H+ + phosphatidylserine (didodecanoyl, n-C12:0) | cytosol | 2.7.8.8 | 888826.3.peg.714 | -
Phosphatidylserine decarboxylase (n-C12:0) | H+ + phosphatidylserine (didodecanoyl, n-C12:0) -> CO2 + phosphatidylethanolamine (didodecanoyl, n-C12:0) | cytosol | 4.1.1.65 | 888826.3.peg.391 | -
Phospholipase A1 (phosphatidylethanolamine, n-C12:0) | H2O + phosphatidylethanolamine (didodecanoyl, n-C12:0) -> 2-Acyl-sn-glycero-3-phosphoethanolamine (n-C12:0) + laurate + H+ | cytosol | 3.1.1.32 | 888826.3.peg.617 | -
Phospholipase A2 (phosphatidylethanolamine, n-C12:0) | H2O + phosphatidylethanolamine (didodecanoyl, n-C12:0) -> 1-Acyl-sn-glycero-3-phosphoethanolamine (n-C12:0) + laurate + H+ | cytosol | 3.1.1.4 | 888826.3.peg.617 | -
Phospholipase A1 (phosphatidate, n-C12:0) | H2O + 1,2-didodecanoyl-sn-glycerol 3-phosphate -> 2-dodecanoyl-sn-glycerol 3-phosphate + laurate | cytosol | 3.1.1.32 | 888826.3.peg.617 | -
Phospholipase A2 (phosphatidate, n-C12:0) | H2O + 1,2-didodecanoyl-sn-glycerol 3-phosphate -> 1-acyl-sn-glycerol 3-phosphate(2-) + laurate + H+ | cytosol | 3.1.1.4 | 888826.3.peg.617 | -
1-tetradecanoyl-sn-glycerol 3-phosphate O-acyltransferase (n-C12:0) | 1-acyl-sn-glycerol 3-phosphate(2-) + Dodecanoyl-ACP (n-C12:0ACP) -> acyl carrier protein + 1,2-didodecanoyl-sn-glycerol 3-phosphate | cytosol | 2.3.1.51 | 888826.3.peg.1492 | -
diacylglycerol kinase (n-C14:0) | 1,2-Diacyl-sn-glycerol (ditetradecanoyl, n-C14:0) + ATP -> ADP + H+ + 1,2-ditetradecanoyl-sn-glycerol 3-phosphate | cytosol | 2.7.1.107 | 888826.3.peg.1067 | -
diacylglycerol kinase (n-C14:1) | 1,2-Diacyl-sn-glycerol (ditetradec-7-enoyl, n-C14:1) + ATP -> ADP + H+ + 1,2-ditetradec-7-enoyl-sn-glycerol 3-phosphate | cytosol | 2.7.1.107 | 888826.3.peg.1067 | -
CDP-diacylglycerol synthetase (n-C14:1) | CTP + H+ + 1,2-ditetradec-7-enoyl-sn-glycerol 3-phosphate -> CDP-1,2-ditetradec-7-enoylglycerol + Diphosphate | cytosol | 2.7.7.41 | 888826.3.peg.613 | -
Phosphatidylglycerol synthase (n-C14:1) | CDP-1,2-ditetradec-7-enoylglycerol + Glycerol 3-phosphate -> CMP + H+ + Phosphatidylglycerophosphate (ditetradec-7-enoyl, n-C14:1) | cytosol | 2.7.8.5 | 888826.3.peg.39 | -
phosphatidylglycerol phosphate phosphatase (n-C14:1) | H2O + Phosphatidylglycerophosphate (ditetradec-7-enoyl, n-C14:1) -> Phosphatidylglycerol (ditetradec-7-enoyl, n-C14:1) + phosphate | cytosol | 3.1.3.27 | 888826.3.peg.1536 | -
Phospholipase A1 (phosphatidylglycerol, n-C14:1) | H2O + Phosphatidylglycerol (ditetradec-7-enoyl, n-C14:1) -> 2-Acyl-sn-glycero-3-phosphoglycerol (n-C14:1) + H+ + tetradecenoate (n-C14:1) | cytosol | 3.1.1.32 | 888826.3.peg.617 | -
Phospholipase A2 (phosphatidylglycerol, n-C14:1) | H2O + Phosphatidylglycerol (ditetradec-7-enoyl, n-C14:1) -> 1-Acyl-sn-glycero-3-phosphoglycerol (n-C14:1) + H+ + tetradecenoate (n-C14:1) | cytosol | 3.1.1.4 | 888826.3.peg.617 | -
Phosphatidylserine syntase (n-C14:1) | CDP-1,2-ditetradec-7-enoylglycerol + L-serine -> CMP + H+ + phosphatidylserine (ditetradec-7-enoyl, n-C14:1) | cytosol | 2.7.8.8 | 888826.3.peg.714 | -
Phosphatidylserine decarboxylase (n-C14:1) | H+ + phosphatidylserine (ditetradec-7-enoyl, n-C14:1) -> CO2 + phosphatidylethanolamine (ditetradec-7-enoyl, n-C14:1) | cytosol | 4.1.1.65 | 888826.3.peg.391 | -
Phospholipase A1 (phosphatidylethanolamine, n-C14:1) | H2O + phosphatidylethanolamine (ditetradec-7-enoyl, n-C14:1) -> 2-Acyl-sn-glycero-3-phosphoethanolamine (n-C14:1) + H+ + tetradecenoate (n-C14:1) | cytosol | 3.1.1.32 | 888826.3.peg.617 | -
Phospholipase A2 (phosphatidylethanolamine, n-C14:1) | H2O + phosphatidylethanolamine (ditetradec-7-enoyl, n-C14:1) -> 1-Acyl-sn-glycero-3-phosphoethanolamine (n-C14:1) + H+ + tetradecenoate (n-C14:1) | cytosol | 3.1.1.4 | 888826.3.peg.617 | -
Phospholipase A1 (phosphatidate, n-C14:1) | H2O + 1,2-ditetradec-7-enoyl-sn-glycerol 3-phosphate -> 2-tetradec-7-enoyl-sn-glycerol 3-phosphate + tetradecenoate (n-C14:1) | cytosol | 3.1.1.32 | 888826.3.peg.617 | -
Phospholipase A2 (phosphatidate, n-C14:1) | H2O + 1,2-ditetradec-7-enoyl-sn-glycerol 3-phosphate -> 1-tetradec-7-enoyl-sn-glycerol 3-phosphate + H+ + tetradecenoate (n-C14:1) | cytosol | 3.1.1.4 | 888826.3.peg.617 | -
1-tetradec-7-enoyl-sn-glycerol 3-phosphate O-acyltransferase (n-C14:1) | 1-tetradec-7-enoyl-sn-glycerol 3-phosphate + cis-tetradec-7-enoyl-[acyl-carrier protein] (n-C14:1) -> acyl carrier protein + 1,2-ditetradec-7-enoyl-sn-glycerol 3-phosphate | cytosol | 2.3.1.51 | 888826.3.peg.1492 | -
diacylglycerol kinase (n-C16:0) | 1,2-Diacyl-sn-glycerol (dihexadecanoyl, n-C16:0) + ATP -> ADP + H+ + 1,2-dihexadecanoyl-sn-glycerol 3-phosphate | cytosol | 2.7.1.107 | 888826.3.peg.1067 | -
diacylglycerol kinase (n-C16:1) | 1,2-Diacyl-sn-glycerol (dihexadec-9-enoyl, n-C16:1) + ATP -> ADP + H+ + 1,2-dihexadec-9-enoyl-sn-glycerol 3-phosphate | cytosol | 2.7.1.107 | 888826.3.peg.1067 | -
CDP-diacylglycerol synthetase (n-C16:1) | CTP + H+ + 1,2-dihexadec-9-enoyl-sn-glycerol 3-phosphate -> CDP-1,2-dihexadec-9-enoylglycerol + Diphosphate | cytosol | 2.7.7.41 | 888826.3.peg.613 | -
Phosphatidylglycerol synthase (n-C16:1) | CDP-1,2-dihexadec-9-enoylglycerol + Glycerol 3-phosphate -> CMP + H+ + Phosphatidylglycerophosphate (dihexadec-9-enoyl, n-C16:1) | cytosol | 2.7.8.5 | 888826.3.peg.39 | -
phosphatidylglycerol phosphate phosphatase (n-C16:1) | H2O + Phosphatidylglycerophosphate (dihexadec-9-enoyl, n-C16:1) -> Phosphatidylglycerol (dihexadec-9-enoyl, n-C16:1) + phosphate | cytosol | 3.1.3.27 | 888826.3.peg.1536 | -
Phospholipase A1 (phosphatidylglycerol, n-C16:1) | H2O + Phosphatidylglycerol (dihexadec-9-enoyl, n-C16:1) -> 2-Acyl-sn-glycero-3-phosphoglycerol (n-C16:1) + H+ + Hexadecenoate (n-C16:1) | cytosol | 3.1.1.32 | 888826.3.peg.617 | -
Phospholipase A2 (phosphatidylglycerol, n-C16:1) | H2O + Phosphatidylglycerol (dihexadec-9-enoyl, n-C16:1) -> 1-Acyl-sn-glycero-3-phosphoglycerol (n-C16:1) + H+ + Hexadecenoate (n-C16:1) | cytosol | 3.1.1.4 | 888826.3.peg.617 | -
Phosphatidylserine syntase (n-C16:1) | CDP-1,2-dihexadec-9-enoylglycerol + L-serine -> CMP + H+ + phosphatidylserine (dihexadec-9-enoyl, n-C16:1) | cytosol | 2.7.8.8 | 888826.3.peg.714 | -
Phosphatidylserine decarboxylase (n-C16:1) | H+ + phosphatidylserine (dihexadec-9-enoyl, n-C16:1) -> CO2 + phosphatidylethanolamine (dihexadec-9enoyl, n-C16:1) | cytosol | 4.1.1.65 | 888826.3.peg.391 | -
Phospholipase A1 (phosphatidylethanolamine, n-C16:1) | H2O + phosphatidylethanolamine (dihexadec-9enoyl, n-C16:1) -> 2-Acyl-sn-glycero-3-phosphoethanolamine (n-C16:1) + H+ + Hexadecenoate (n-C16:1) | cytosol | 3.1.1.32 | 888826.3.peg.617 | -
Phospholipase A2 (phosphatidylethanolamine, n-C16:1) | H2O + phosphatidylethanolamine (dihexadec-9enoyl, n-C16:1) -> 1-Acyl-sn-glycero-3-phosphoethanolamine (n-C16:1) + H+ + Hexadecenoate (n-C16:1) | cytosol | 3.1.1.4 | 888826.3.peg.617 | -
Phospholipase A1 (phosphatidate, n-C16:1) | H2O + 1,2-dihexadec-9-enoyl-sn-glycerol 3-phosphate -> 2-hexadec-9-enoyl-sn-glycerol 3-phosphate + Hexadecenoate (n-C16:1) | cytosol | 3.1.1.32 | 888826.3.peg.617 | -
Phospholipase A2 (phosphatidate, n-C16:1) | H2O + 1,2-dihexadec-9-enoyl-sn-glycerol 3-phosphate -> 1-hexadec-9-enoyl-sn-glycerol 3-phosphate + H+ + Hexadecenoate (n-C16:1) | cytosol | 3.1.1.4 | 888826.3.peg.617 | -
1-hexadec-7-enoyl-sn-glycerol 3-phosphate O-acyltransferase (n-C16:1) | 1-hexadec-9-enoyl-sn-glycerol 3-phosphate + cis-hexadec-9-enoyl-[acyl-carrier protein] (n-C16:1) -> acyl carrier protein + 1,2-dihexadec-9-enoyl-sn-glycerol 3-phosphate | cytosol | 2.3.1.51 | 888826.3.peg.1492 | -
diacylglycerol kinase (n-C18:0) | 1,2-Diacyl-sn-glycerol (dioctadecanoyl, n-C18:0) + ATP -> ADP + H+ + 1,2-dioctadecanoyl-sn-glycerol 3-phosphate | cytosol | 2.7.1.107 | 888826.3.peg.1067 | -
diacylglycerol kinase (n-C18:1) | 1,2-Diacyl-sn-glycerol (dioctadec-11-enoyl, n-C18:1) + ATP -> ADP + H+ + 1,2-dioctadec-11-enoyl-sn-glycerol 3-phosphate | cytosol | 2.7.1.107 | 888826.3.peg.1067 | -
CDP-diacylglycerol synthetase (n-C18:1) | CTP + H+ + 1,2-dioctadec-11-enoyl-sn-glycerol 3-phosphate -> CDP-1,2-dioctadec-11-enoylglycerol + Diphosphate | cytosol | 2.7.7.41 | 888826.3.peg.613 | -
Phosphatidylglycerol synthase (n-C18:1) | CDP-1,2-dioctadec-11-enoylglycerol + Glycerol 3-phosphate -> CMP + H+ + Phosphatidylglycerophosphate (dioctadec-11-enoyl, n-C18:1) | cytosol | 2.7.8.5 | 888826.3.peg.39 | -
phosphatidylglycerol phosphate phosphatase (n-C18:1) | H2O + Phosphatidylglycerophosphate (dioctadec-11-enoyl, n-C18:1) -> Phosphatidylglycerol (dioctadec-11-enoyl, n-C18:1) + phosphate | cytosol | 3.1.3.27 | 888826.3.peg.1536 | -
Phospholipase A1 (phosphatidylglycerol, n-C18:1) | H2O + Phosphatidylglycerol (dioctadec-11-enoyl, n-C18:1) -> 2-Acyl-sn-glycero-3-phosphoglycerol (n-C18:1) + H+ + octadecenoate (n-C18:1) | cytosol | 3.1.1.32 | 888826.3.peg.617 | -
Phospholipase A2 (phosphatidylglycerol, n-C18:1) | H2O + Phosphatidylglycerol (dioctadec-11-enoyl, n-C18:1) -> 1-Acyl-sn-glycero-3-phosphoglycerol (n-C18:1) + H+ + octadecenoate (n-C18:1) | cytosol | 3.1.1.4 | 888826.3.peg.617 | -
Phosphatidylserine syntase (n-C18:1) | CDP-1,2-dioctadec-11-enoylglycerol + L-serine -> CMP + H+ + phosphatidylserine (dioctadec-11-enoyl, n-C18:1) | cytosol | 2.7.8.8 | 888826.3.peg.714 | -
Phosphatidylserine decarboxylase (n-C18:1) | H+ + phosphatidylserine (dioctadec-11-enoyl, n-C18:1) -> CO2 + phosphatidylethanolamine (dioctadec-11-enoyl, n-C18:1) | cytosol | 4.1.1.65 | 888826.3.peg.391 | -
Phospholipase A1 (phosphatidylethanolamine, n-C18:1) | H2O + phosphatidylethanolamine (dioctadec-11-enoyl, n-C18:1) -> 2-Acyl-sn-glycero-3-phosphoethanolamine (n-C18:1) + H+ + octadecenoate (n-C18:1) | cytosol | 3.1.1.32 | 888826.3.peg.617 | -
Phospholipase A2 (phosphatidylethanolamine, n-C18:1) | H2O + phosphatidylethanolamine (dioctadec-11-enoyl, n-C18:1) -> 1-Acyl-sn-glycero-3-phosphoethanolamine (n-C18:1) + H+ + octadecenoate (n-C18:1) | cytosol | 3.1.1.4 | 888826.3.peg.617 | -
Phospholipase A1 (phosphatidate, n-C18:1) | H2O + 1,2-dioctadec-11-enoyl-sn-glycerol 3-phosphate -> 2-octadec-11-enoyl-sn-glycerol 3-phosphate + octadecenoate (n-C18:1) | cytosol | 3.1.1.32 | 888826.3.peg.617 | -
Phospholipase A2 (phosphatidate, n-C18:1) | H2O + 1,2-dioctadec-11-enoyl-sn-glycerol 3-phosphate -> 1-octadec-11-enoyl-sn-glycerol 3-phosphate + H+ + octadecenoate (n-C18:1) | cytosol | 3.1.1.4 | 888826.3.peg.617 | -
1-octadec-7-enoyl-sn-glycerol 3-phosphate O-acyltransferase (n-C18:1) | 1-octadec-11-enoyl-sn-glycerol 3-phosphate + cis-octadec-11-enoyl-[acyl-carrier protein] (n-C18:1) -> acyl carrier protein + 1,2-dioctadec-11-enoyl-sn-glycerol 3-phosphate | cytosol | 2.3.1.51 | 888826.3.peg.1492 | -
Glycerophosphodiester Phosphodiesterase (Glycerophosphocholine) | sn-Glycero-3-phosphocholine + H2O -> Choline + Glycerol 3-phosphate + H+ | cytosol | 3.1.4.2, 3.1.4.46 | 888826.3.peg.544 | -
glycerol-3-phosphate acyltransferase (C12:0) | Dodecanoyl-ACP (n-C12:0ACP) + Glycerol 3-phosphate -> 1-acyl-sn-glycerol 3-phosphate(2-) + acyl carrier protein | cytosol | 2.3.1.15 | 888826.3.peg.536 and 888826.3.peg.695 | -
glycerol-3-phosphate acyltransferase (C14:0) | Glycerol 3-phosphate + Myristoyl-ACP (n-C14:0ACP) -> 1-tetradecanoyl-sn-glycerol 3-phosphate + acyl carrier protein | cytosol | 2.3.1.15 | 888826.3.peg.536 and 888826.3.peg.695 | -
glycerol-3-phosphate acyltransferase (C14:1) | Glycerol 3-phosphate + cis-tetradec-7-enoyl-[acyl-carrier protein] (n-C14:1) -> 1-tetradec-7-enoyl-sn-glycerol 3-phosphate + acyl carrier protein | cytosol | 2.3.1.15 | 888826.3.peg.536 and 888826.3.peg.695 | -
glycerol-3-phosphate acyltransferase (C16:0) | Glycerol 3-phosphate + Palmitoyl-ACP (n-C16:0ACP) -> 1-hexadecanoyl-sn-glycerol 3-phosphate + acyl carrier protein | cytosol | 2.3.1.15 | 888826.3.peg.536 and 888826.3.peg.695 | -
glycerol-3-phosphate acyltransferase (C16:1) | Glycerol 3-phosphate + cis-hexadec-9-enoyl-[acyl-carrier protein] (n-C16:1) -> 1-hexadec-9-enoyl-sn-glycerol 3-phosphate + acyl carrier protein | cytosol | 2.3.1.15 | 888826.3.peg.536 and 888826.3.peg.695 | -
glycerol-3-phosphate acyltransferase (C18:0) | Glycerol 3-phosphate + Octadecanoyl-ACP (n-C18:0ACP) -> 1-octadecanoyl-sn-glycerol 3-phosphate + acyl carrier protein | cytosol | 2.3.1.15 | 888826.3.peg.536 and 888826.3.peg.695 | -
glycerol-3-phosphate acyltransferase (C18:1) | Glycerol 3-phosphate + cis-octadec-11-enoyl-[acyl-carrier protein] (n-C18:1) -> 1-octadec-11-enoyl-sn-glycerol 3-phosphate + acyl carrier protein | cytosol | 2.3.1.15 | 888826.3.peg.536 and 888826.3.peg.695 | -
Glycerol-3-Phosphate Dehydrogenase (NAD) | Glycerol 3-phosphate + NAD+ <-> Dihydroxyacetone phosphate + H+ + NADH | cytosol | 1.1.1.94 | 888826.3.peg.1379 | -
glycerol-3-phosphate dehydrogenase (NADP) | Glycerol 3-phosphate + NADP+ -> Dihydroxyacetone phosphate + H+ + NADPH | cytosol | 1.1.1.94 | 888826.3.peg.1379 | -
Glycerophosphodiester phosphodiesterase (Glycerophosphoethanolamine) | sn-Glycero-3-phosphoethanolamine + H2O -> Ethanolamine + Glycerol 3-phosphate + H+ | cytosol | 3.1.4.46 | 888826.3.peg.544 | -
Glycerophosphodiester phosphodiesterase (Glycerophosphoglycerol) | Glycerophosphoglycerol + H2O -> Glycerol 3-phosphate + Glycerol + H+ | cytosol | 3.1.4.46 | 888826.3.peg.544 | -
anteisoheptadecanoyl-Diacylglycerol kinase | 1,2-Dianteisoheptadecanoyl-sn-glycerol + ATP -> ADP + H+ + 1,2-dianteisoheptadecanoyl-sn-glycerol 3-phosphate (14-methyl-hexadecanoyl, anteiso-C17) | cytosol | 2.7.1.107 | 888826.3.peg.1067 | -
anteisopentadecanoyl-Diacylglycerol kinase | 1,2-Dianteisopentadecanoyl-sn-glycerol + ATP -> ADP + H+ + 1,2-dianteisopentadecanoyl-sn-glycerol 3-phosphate (12-methyl-tetradecanoyl, anteiso-C15) | cytosol | 2.7.1.107 | 888826.3.peg.1067 | -
isoheptadecanoyl-Diacylglycerol kinase | 1,2-Diisoheptadecanoyl-sn-glycerol + ATP -> ADP + H+ + 1,2-diisoheptadecanoyl-sn-glycerol 3-phosphate (15-methyl-hexadecanoyl, iso-C17) | cytosol | 2.7.1.107 | 888826.3.peg.1067 | -
isohexadecanoyl-Diacylglycerol kinase | 1,2-Diisohexadecanoyl-sn-glycerol + ATP -> ADP + H+ + 1,2-diisohexadecanoyl-sn-glycerol 3-phosphate (14-methyl-pentadecanoyl, iso-C16) | cytosol | 2.7.1.107 | 888826.3.peg.1067 | -
isopentadecanoyl-Diacylglycerol kinase | 1,2-Diisopentadecanoyl-sn-glycerol + ATP -> ADP + H+ + 1,2-diisopentadecanoyl-sn-glycerol 3-phosphate (13-methyl-tetradecanoyl, iso-C15) | cytosol | 2.7.1.107 | 888826.3.peg.1067 | -
isotetradecanoyl-Diacylglycerol kinase | 1,2-Diisotetradecanoyl-sn-glycerol + ATP -> ADP + H+ + 1,2-diisotetradecanoyl-sn-glycerol 3-phosphate (12-methyl-tridecanoyl, iso-C14) | cytosol | 2.7.1.107 | 888826.3.peg.1067 | -